AGORA2 Bacillus cereus VDM034: Tetrahydrobiopterin metabolism
Organism: Bacillus cereus VDM034
5 reactions and 10 genes.

reaction | equation | compartment | EC | gene rule | PMID
GTP Cyclohydrolase I | GTP + Water -> 7,8-dihydroneopterin 3-triphosphate(4-) + Formate + proton | cytosol | 3.5.4.16 | 1053248.3.1021_1.peg or 1053248.3.5736_1.peg | -
6-Pyruvoyltetrahydropterin Synthase | 7,8-dihydroneopterin 3-triphosphate(4-) -> 6-pyruvoyl-5,6,7,8-tetrahydropterin + triphosphate(5-) | cytosol | 4.2.3.12 | WP_000426941.1 or WP_002011526.1 | -
Tetrahydrobiopterin-4A-Carbinolamine Dehydratase | 4a-hydroxytetrahydrobiopterin -> 6,7-dihydrobiopterin + Water | cytosol | - | IKO_RS17975 or WP_002143198.1 | -
6, 7-Dihydropteridine Reductase | 6,7-dihydrobiopterin + proton + Nicotinamide adenine dinucleotide - reduced -> Nicotinamide adenine dinucleotide + 5,6,7,8-tetrahydrobiopterin | cytosol | 1.5.1.34 | IKO_RS12985 or WP_002190527.1 or WP_002189760.1 or IKO_RS11890 | -
NADPH:6, 7-Dihydropteridine Oxidoreductase Ec:1.5.1.34 | 6,7-dihydrobiopterin + proton + Nicotinamide adenine dinucleotide phosphate - reduced -> Nicotinamide adenine dinucleotide phosphate + 5,6,7,8-tetrahydrobiopterin | cytosol | - | IKO_RS12985 or WP_002190527.1 or IKO_RS11890 or WP_002189760.1 | -

Genes: IKO_RS12985, WP_002190527.1, WP_002189760.1, IKO_RS11890, 1053248.3.1021_1.peg, 1053248.3.5736_1.peg, WP_000426941.1, WP_002011526.1, IKO_RS17975, WP_002143198.1